One subsystem of Empty model structure (CompBtBs/DenoisingFBA), a genome-scale metabolic model of Homo sapiens: 5 reactions and 11 genes.
The model file names no subsystems; reactions are grouped by the subsystem or pathway that their identifiers have in BiGG, VMH, KEGG or MetaCyc, so a group may be only a fragment of its pathway.

1. PRPS1, EC 2.7.6.1
   ATPc + ribose5phosphatec → AMPc + Hc + PRPPc  (cytosol)
   Genes: PRPS2 or PRPS1 or PRPS1L1

2. HISD, EC 4.3.1.3
   histidinec → NH3c + urcanc  (cytosol)
   Genes: HAL

3. Urocanase, EC 4.2.1.49
   H2Oc + urcanc → 4izpc  (cytosol)
   Genes: AQP8 or MIP or AQP5 or AQP2 or AQP4 or AQP1

4. Imidazolonepropionase, EC 3.5.2, 3.5.2.7
   4izpc + H2Oc → forgluc + Hc  (cytosol)
   Genes: AMDHD1

5. Formimidoyltransferase cyclodeaminase, EC 2.1.2.5, 4.3.1.4
   forgluc + H2Oc + THFc → 5forthfc + glutamatec  (cytosol)

Subsystem: Histidine metabolism